A KEGG organism pathway
Organism: Leptospira interrogans serovar Lai IPAV (Prokaryotes > Bacteria > Spirochaetota > Leptospira)
Projected from a reference pathway through KEGG orthologs, so not all of it need apply to this organism.

[Reactions]
  L-Selenocysteine => L-Alanine + Hydrogen selenide. L-Selenocysteine + Reduced acceptor <=> Hydrogen selenide + L-Alanine + Acceptor (R03599, EC 4.4.1.16). Catalysed by cysteine desulfurase / selenocysteine lyase: csdB (LIF_A2865).
  Selenate => Adenylyl selenate. ATP + Selenate <=> Diphosphate + Adenylyl selenate (R04929, EC 2.7.7.4). Catalysed by sulfate adenylyltransferase subunit 1: cysN (LIF_A3366); sulfate adenylyltransferase subunit 2: cysD (LIF_A3367).
  L-Selenocysteine => L-Selenocystathionine. O-Phosphorylhomoserine + L-Selenocysteine <=> L-Selenocystathionine + Orthophosphate (R04944, EC 2.5.1.48). Catalysed by cystathionine gamma-synthase: metC (LIF_A0102).
  Selenohomocysteine => L-Selenomethionine. Selenohomocysteine + 5-Methyltetrahydropteroyltri-L-glutamate <=> L-Selenomethionine + Tetrahydropteroyltri-L-glutamate (R09365, EC 2.1.1.13). Catalysed by 5-methyltetrahydrofolate--homocysteine methyltransferase: metH (LIF_B087).
  L-Selenomethionine => Selenomethionyl-tRNA(Met). ATP + L-Selenomethionine + tRNA(Met) <=> AMP + Diphosphate + Selenomethionyl-tRNA(Met) (R04773, EC 6.1.1.10). Catalysed by methionyl-tRNA synthetase: metG (LIF_A3130).
  L-Selenocysteine => L-Selenocystathionine. O-Succinyl-L-homoserine + L-Selenocysteine <=> L-Selenocystathionine + Succinate (R04946, EC 2.5.1.48). Catalysed by cystathionine gamma-synthase: metC.
  Selenite => Hydrogen selenide. Hydrogen selenide + 3 NADP+ + 3 H2O <=> Selenite + 3 NADPH + 5 H+ (R03596, EC 1.8.1.9). Catalysed by thioredoxin reductase (NADPH): trxB (LIF_A2044).
  Methylselenic acid => Methaneselenol. 2 NADPH + 2 H+ + Methylselenic acid <=> 2 NADP+ + 2 H2O + Methaneselenol (R09372, EC 1.8.1.9). Catalysed by thioredoxin reductase (NADPH): trxB.

[Other genes on the map]
  csdB (LIF_B211): selenocysteine lyase

This pathway is Selenocompound metabolism - Leptospira interrogans serovar Lai IPAV.
KEGG pathway lie00450
Class: Metabolism > Metabolism of other amino acids
